Cyanoamino acid metabolism in Campylobacter jejuni subsp. doylei
Subsystem of 32021.6 (emmamglass/PATHGENN), a genome-scale metabolic model of Campylobacter jejuni subsp. doylei. It holds 3 reactions and 2 genes.
The model file names no subsystems; reactions are grouped by the subsystem or pathway that their identifiers have in BiGG, VMH, KEGG or MetaCyc, so a group may be only a fragment of its pathway.
The model names genes by KEGG entries, such as cjd:JJD26997_0666. These are probably homologs, not this organism's own genes.

reaction | equation | compartment | EC | gene rule | PMID
alpha-Aminopropiononitrile aminohydrolase | alpha-Aminopropiononitrile + 2 H2O + H+ <=> NH3 + D-Alanine | cytosol | 3.5.5.1 | cjd:JJD26997_0666 | -
gamma-Amino-gamma-cyanobutanoate aminohydrolase | 4-Amino-4-cyanobutanoic acid + 2 H2O <=> D-Glutamate + NH3 | cytosol | 3.5.5.1 | cjd:JJD26997_0666 | -
(5-Glutamyl)-peptide:amino-acid 5-glutamyltransferase | L-3-Cyanoalanine + L-Glutamate <=> gamma-Glutamyl-beta-cyanoalanine + H2O | cytosol | 2.3.2.2 | cjd:JJD26997_0042 | -